Aminosugar metabolism in Staphylococcus aureus HI049
Subsystem of AGORA2 Staphylococcus aureus HI049, a genome-scale metabolic model of Staphylococcus aureus HI049, version 2.01. It holds 13 reactions and 16 genes.

- N-acetylneuraminate -> N-acetyl-D-mannosamine + Pyruvate in the cytosol. N-Acetylneuraminate lyase (EC 4.1.3.3), encoded by SUQ_RS16715.
- N-acetyl-D-mannosamine + ATP -> N-acetyl-D-mannosamine 6-phosphate(2-) + ADP + H+ in the cytosol. N-Acetyl-D-Mannosamine Kinase (EC 2.7.1.60), encoded by SUQ_RS16720.
- N-acetyl-D-mannosamine 6-phosphate(2-) <-> N-acetyl-D-glucosamine 6-phosphate(2-) in the cytosol. N-acetylmannosamine 6-phosphate epimerase (EC 5.1.3.9), encoded by SUQ_RS16730.
- N-acetyl-D-glucosamine 6-phosphate(2-) + H2O -> Acetate + D-Glucosamine 6-phosphate in the cytosol. N-Acetylglucosamine-6-Phosphate Deacetylase (EC 3.5.1.25), encoded by SUQ_RS05245.
- D-Glucosamine 6-phosphate + H2O -> D-Fructose 6-phosphate + Ammonium in the cytosol. Glucosamine-6-Phosphate Deaminase (EC 3.5.99.6), encoded by SUQ_RS04480.
- D-Fructose 6-phosphate + L-glutamine -> D-Glucosamine 6-phosphate + L-glutamate in the cytosol. Glutamine-Fructose-6-Phosphate Transaminase (EC 2.6.1.16), encoded by 1156994.3.1629.peg.
- H2O + UDP-N-acetyl-alpha-D-glucosamine(2-) <-> N-acetyl-D-mannosamine + H+ + UDP in the cytosol. UDP-N-acetyl-D-glucosamine 2-epimerase (Hydrolysis) (EC 3.2.1.183, 5.1.3.14, 5.1.3.7), encoded by SUQ_RS15980 or SUQ_RS12205 or SUQ_RS15935.
- N-Acetyl-D-glucosamine 1-phosphate + H+ + UTP -> Diphosphate + UDP-N-acetyl-alpha-D-glucosamine(2-) in the cytosol. UDP-N-Acetylglucosamine Diphosphorylase (EC 2.7.7.23), encoded by 1156994.3.2683_5_4.peg.
- UDP-N-acetyl-alpha-D-glucosamine(2-) <-> UDP-N-acetyl-D-mannosamine in the cytosol. UDP-N-acetylglucosamine 2-epimerase (EC 5.1.3.14), encoded by SUQ_RS15980 or SUQ_RS12205 or SUQ_RS15935.
- UDP-N-acetyl-D-mannosamine + Undecaprenyl diphospho N-acetyl-glucosamine <-> N-Acetyl-beta-D-mannosaminyl-1,4-N-acetyl-D- glucosaminyldiphosphoundecaprenol + H+ + UDP in the cytosol. beta-1,4-N-acetylmannosaminyltransferase (EC 2.4.1.187), encoded by SUQ_RS04925.
- H2O + 2 NAD+ + UDP-N-acetyl-D-mannosamine -> 3 H+ + 2 NADH + UDP-N-acetyl-D-mannosaminouronate in the cytosol. UDP-N-acetyl-D-mannosamine oxidoreductase (EC 1.1.1.336), encoded by SUQ_RS15975.
- UDP-N-acetyl-alpha-D-glucosamine(2-) <-> UDP-N-acetyl-D-galactosamine(2-) in the cytosol. UDP-N-Acetylglucosamine 4-Epimerase (EC 5.1.3.7), encoded by SUQ_RS15795 or SUQ_RS15970.
- Phosphoenolpyruvate + UDP-N-acetyl-alpha-D-glucosamine(2-) <-> phosphate + UDP-N-acetyl-3-O-(1-carboxyvinyl)-D-glucosamine in the cytosol. UDP-N-acetylglucosamine 1-carboxyvinyltransferase (EC 2.5.1.7), encoded by SUQ_RS12270 or SUQ_RS12150.

Genes: SUQ_RS16715, SUQ_RS05245, SUQ_RS16730, SUQ_RS16720, SUQ_RS04480, 1156994.3.1629.peg, SUQ_RS04925, SUQ_RS15975, SUQ_RS15980, SUQ_RS12205, SUQ_RS15935, SUQ_RS15795, SUQ_RS15970, SUQ_RS12270, SUQ_RS12150, 1156994.3.2683_5_4.peg